Transport, ABC system in an organism or community that the file does not name
Subsystem of 1357 (emmaatlls/git_repository_emma), a genome-scale metabolic model of an organism or community that the file does not name. It holds 30 reactions and 51 genes.
The model file names no subsystems; reactions are grouped by the subsystem or pathway that their identifiers have in BiGG, VMH, KEGG or MetaCyc, so a group may be only a fragment of its pathway.

1. GABA transport via ABC system  periplasm (4ABUTabcpp)
   4-Aminobutanoate [periplasm] + ATP [cytosol] + H2O [cytosol] -> 4-Aminobutanoate [cytosol] + ADP [cytosol] + H+ [cytosol] + Phosphate [cytosol]
   Genes: DGOLGJ_03733

2. D amino valeric acid transport via ABC system  periplasm (5APTNabcpp)
   5-Aminopentanoate [periplasm] + ATP [cytosol] + H2O [cytosol] -> 5-Aminopentanoate [cytosol] + ADP [cytosol] + H+ [cytosol] + Phosphate [cytosol]
   Genes: DGOLGJ_01923 and DGOLGJ_01924 and DGOLGJ_01925 and DGOLGJ_01926 and DGOLGJ_01927

3. L Alaninylglutamate  LalaLglu  transport via ABC system  periplasm (ALAGLUabcpp)
   L-alanine-L-glutamate [periplasm] + ATP [cytosol] + H2O [cytosol] -> L-alanine-L-glutamate [cytosol] + ADP [cytosol] + H+ [cytosol] + Phosphate [cytosol]
   Genes: (DGOLGJ_02502 and DGOLGJ_02503 and DGOLGJ_02504 and DGOLGJ_02505) or (DGOLGJ_02497 and DGOLGJ_02502 and DGOLGJ_02503 and DGOLGJ_02504 and DGOLGJ_02505) or (DGOLGJ_02498 and DGOLGJ_02502 and DGOLGJ_02503 and DGOLGJ_02504 and DGOLGJ_02505)

4. L Alaninylhistidine  Ala His  transport via ABC system  periplasm (ALAHISabcpp)
   L alaninylhistidine [periplasm] + ATP [cytosol] + H2O [cytosol] -> ADP [cytosol] + L alaninylhistidine [cytosol] + H+ [cytosol] + Phosphate [cytosol]
   Genes: (DGOLGJ_02502 and DGOLGJ_02503 and DGOLGJ_02504 and DGOLGJ_02505) or (DGOLGJ_02497 and DGOLGJ_02502 and DGOLGJ_02503 and DGOLGJ_02504 and DGOLGJ_02505) or (DGOLGJ_02498 and DGOLGJ_02502 and DGOLGJ_02503 and DGOLGJ_02504 and DGOLGJ_02505)

5. L Alaninylleucine  Ala Leu  transport via ABC system  periplasm (ALALEUabcpp)
   L alaninylleucine [periplasm] + ATP [cytosol] + H2O [cytosol] -> ADP [cytosol] + L alaninylleucine [cytosol] + H+ [cytosol] + Phosphate [cytosol]
   Genes: (DGOLGJ_02502 and DGOLGJ_02503 and DGOLGJ_02504 and DGOLGJ_02505) or (DGOLGJ_02497 and DGOLGJ_02502 and DGOLGJ_02503 and DGOLGJ_02504 and DGOLGJ_02505) or (DGOLGJ_02498 and DGOLGJ_02502 and DGOLGJ_02503 and DGOLGJ_02504 and DGOLGJ_02505)

6. L Alaninylthreonine  Ala thr  transport via ABC system  periplasm (ALATHRabcpp)
   L alaninylthreonine [periplasm] + ATP [cytosol] + H2O [cytosol] -> ADP [cytosol] + L alaninylthreonine [cytosol] + H+ [cytosol] + Phosphate [cytosol]
   Genes: (DGOLGJ_02502 and DGOLGJ_02503 and DGOLGJ_02504 and DGOLGJ_02505) or (DGOLGJ_02497 and DGOLGJ_02502 and DGOLGJ_02503 and DGOLGJ_02504 and DGOLGJ_02505) or (DGOLGJ_02498 and DGOLGJ_02502 and DGOLGJ_02503 and DGOLGJ_02504 and DGOLGJ_02505)

7. L Alaninyltryptophan  Ala Trp  transport via ABC system  periplasm (ALATRPabcpp)
   L alaninyltryptophan [periplasm] + ATP [cytosol] + H2O [cytosol] -> ADP [cytosol] + L alaninyltryptophan [cytosol] + H+ [cytosol] + Phosphate [cytosol]
   Genes: (DGOLGJ_02502 and DGOLGJ_02503 and DGOLGJ_02504 and DGOLGJ_02505) or (DGOLGJ_02497 and DGOLGJ_02502 and DGOLGJ_02503 and DGOLGJ_02504 and DGOLGJ_02505) or (DGOLGJ_02498 and DGOLGJ_02502 and DGOLGJ_02503 and DGOLGJ_02504 and DGOLGJ_02505)

8. Beta alanyl L alanine transport via ABC system  periplasm (BLAMDabcpp)
   ATP [cytosol] + Beta Alaninamide [periplasm] + H2O [cytosol] -> ADP [cytosol] + Beta Alaninamide [cytosol] + H+ [cytosol] + Phosphate [cytosol]
   Genes: (DGOLGJ_02502 and DGOLGJ_02503 and DGOLGJ_02504 and DGOLGJ_02505) or (DGOLGJ_02497 and DGOLGJ_02502 and DGOLGJ_02503 and DGOLGJ_02504 and DGOLGJ_02505) or (DGOLGJ_02498 and DGOLGJ_02502 and DGOLGJ_02503 and DGOLGJ_02504 and DGOLGJ_02505)

9. Carnosine transport via ABC system  periplasm (CARNabcpp)
   ATP [cytosol] + L-Carnosine [periplasm] + H2O [cytosol] -> ADP [cytosol] + L-Carnosine [cytosol] + H+ [cytosol] + Phosphate [cytosol]
   Genes: (DGOLGJ_02502 and DGOLGJ_02503 and DGOLGJ_02504 and DGOLGJ_02505) or (DGOLGJ_02497 and DGOLGJ_02502 and DGOLGJ_02503 and DGOLGJ_02504 and DGOLGJ_02505) or (DGOLGJ_02498 and DGOLGJ_02502 and DGOLGJ_02503 and DGOLGJ_02504 and DGOLGJ_02505)

10. Choline sulfate ABC transporter (CHOLSabc)
   ATP [cytosol] + Choline sulfate [periplasm] + H2O [cytosol] -> ADP [cytosol] + Choline sulfate [cytosol] + H+ [cytosol] + Phosphate [cytosol]
   Genes: DGOLGJ_03473 and DGOLGJ_03474

11. D lysine transport via ABC system  periplasm (DLYSabcpp)
   ATP [cytosol] + H2O [cytosol] + D-Lysine [periplasm] -> ADP [cytosol] + H+ [cytosol] + D-Lysine [cytosol] + Phosphate [cytosol]
   Genes: (DGOLGJ_03249 and DGOLGJ_03251 and DGOLGJ_03252 and DGOLGJ_03253) or (DGOLGJ_03837 and DGOLGJ_03838 and DGOLGJ_03839 and DGOLGJ_03840) or (DGOLGJ_04901 and DGOLGJ_04902 and DGOLGJ_04903 and DGOLGJ_04904)

12. Dimethyl sulfone transport via ABC system  periplasm (DMSO2abcpp)
   ATP [cytosol] + Dimethyl sulfone [periplasm] + H2O [cytosol] -> ADP [cytosol] + Dimethyl sulfone [cytosol] + H+ [cytosol] + Phosphate [cytosol]
   Genes: (DGOLGJ_03284 and DGOLGJ_03285 and DGOLGJ_03287) or (DGOLGJ_03290 and DGOLGJ_03291 and DGOLGJ_03292)

13. D Ornithine transport via ABC system  periplasm (DORNabcpp)
   ATP [cytosol] + H2O [cytosol] + D-Ornithine [periplasm] -> ADP [cytosol] + H+ [cytosol] + D-Ornithine [cytosol] + Phosphate [cytosol]
   Genes: DGOLGJ_03837 and DGOLGJ_03838 and DGOLGJ_03839 and DGOLGJ_03840

14. D valine transport via ABC system  periplasm (DVALabcpp)
   ATP [cytosol] + H2O [cytosol] + D Valine [periplasm] -> ADP [cytosol] + H+ [cytosol] + Phosphate [cytosol] + D Valine [cytosol]
   Genes: DGOLGJ_04079 and DGOLGJ_04080 and DGOLGJ_04081 and DGOLGJ_04082 and DGOLGJ_04083

15. L Glycinylglutamine  Gly Gln  transport via ABC system  periplasm (GLYGLNabcpp)
   ATP [cytosol] + L glycinylglutamine [periplasm] + H2O [cytosol] -> ADP [cytosol] + L glycinylglutamine [cytosol] + H+ [cytosol] + Phosphate [cytosol]
   Genes: (DGOLGJ_02502 and DGOLGJ_02503 and DGOLGJ_02504 and DGOLGJ_02505) or (DGOLGJ_02497 and DGOLGJ_02502 and DGOLGJ_02503 and DGOLGJ_02504 and DGOLGJ_02505) or (DGOLGJ_02498 and DGOLGJ_02502 and DGOLGJ_02503 and DGOLGJ_02504 and DGOLGJ_02505)

16. L Glycinylglutamate  Gly Glu  transport via ABC system  periplasm (GLYGLUabcpp)
   ATP [cytosol] + L glycinylglutamate [periplasm] + H2O [cytosol] -> ADP [cytosol] + L glycinylglutamate [cytosol] + H+ [cytosol] + Phosphate [cytosol]
   Genes: (DGOLGJ_02502 and DGOLGJ_02503 and DGOLGJ_02504 and DGOLGJ_02505) or (DGOLGJ_02497 and DGOLGJ_02502 and DGOLGJ_02503 and DGOLGJ_02504 and DGOLGJ_02505) or (DGOLGJ_02498 and DGOLGJ_02502 and DGOLGJ_02503 and DGOLGJ_02504 and DGOLGJ_02505)

17. L Glycinilglycine  Gly Gly  transport via ABC system  periplasm (GLYGLYabcpp)
   ATP [cytosol] + Glycylglycine [periplasm] + H2O [cytosol] -> ADP [cytosol] + Glycylglycine [cytosol] + H+ [cytosol] + Phosphate [cytosol]
   Genes: (DGOLGJ_02502 and DGOLGJ_02503 and DGOLGJ_02504 and DGOLGJ_02505) or (DGOLGJ_02497 and DGOLGJ_02502 and DGOLGJ_02503 and DGOLGJ_02504 and DGOLGJ_02505) or (DGOLGJ_02498 and DGOLGJ_02502 and DGOLGJ_02503 and DGOLGJ_02504 and DGOLGJ_02505)

18. L Glycinylmethionine  Gly Met  transport via ABC system  periplasm (GLYMETabcpp)
   ATP [cytosol] + L Glycinylmethionine [periplasm] + H2O [cytosol] -> ADP [cytosol] + L Glycinylmethionine [cytosol] + H+ [cytosol] + Phosphate [cytosol]
   Genes: (DGOLGJ_02502 and DGOLGJ_02503 and DGOLGJ_02504 and DGOLGJ_02505) or (DGOLGJ_02497 and DGOLGJ_02502 and DGOLGJ_02503 and DGOLGJ_02504 and DGOLGJ_02505) or (DGOLGJ_02498 and DGOLGJ_02502 and DGOLGJ_02503 and DGOLGJ_02504 and DGOLGJ_02505)

19. L Glycinilphenylalanin  Gly Phe  transport via ABC system  periplasm (GLYPHEabcpp)
   ATP [cytosol] + Glycylphenylalanine [periplasm] + H2O [cytosol] -> ADP [cytosol] + Glycylphenylalanine [cytosol] + H+ [cytosol] + Phosphate [cytosol]
   Genes: (DGOLGJ_02502 and DGOLGJ_02503 and DGOLGJ_02504 and DGOLGJ_02505) or (DGOLGJ_02497 and DGOLGJ_02502 and DGOLGJ_02503 and DGOLGJ_02504 and DGOLGJ_02505) or (DGOLGJ_02498 and DGOLGJ_02502 and DGOLGJ_02503 and DGOLGJ_02504 and DGOLGJ_02505)

20. L Glycinylserine  Gly Ser  transport via ABC system  periplasm (GLYSERabcpp)
   ATP [cytosol] + L glycinylserine [periplasm] + H2O [cytosol] -> ADP [cytosol] + L glycinylserine [cytosol] + H+ [cytosol] + Phosphate [cytosol]
   Genes: (DGOLGJ_02502 and DGOLGJ_02503 and DGOLGJ_02504 and DGOLGJ_02505) or (DGOLGJ_02497 and DGOLGJ_02502 and DGOLGJ_02503 and DGOLGJ_02504 and DGOLGJ_02505) or (DGOLGJ_02498 and DGOLGJ_02502 and DGOLGJ_02503 and DGOLGJ_02504 and DGOLGJ_02505)

21. L Histidinylglycine  His Gly  transport via ABC system  periplasm (HISGLYabcpp)
   ATP [cytosol] + H2O [cytosol] + L histidinylglycine [periplasm] -> ADP [cytosol] + H+ [cytosol] + L histidinylglycine [cytosol] + Phosphate [cytosol]
   Genes: (DGOLGJ_02502 and DGOLGJ_02503 and DGOLGJ_02504 and DGOLGJ_02505) or (DGOLGJ_02497 and DGOLGJ_02502 and DGOLGJ_02503 and DGOLGJ_02504 and DGOLGJ_02505) or (DGOLGJ_02498 and DGOLGJ_02502 and DGOLGJ_02503 and DGOLGJ_02504 and DGOLGJ_02505)

22. L Histidinylhistidine  His His  transport via ABC system  periplasm (HISHISabcpp)
   ATP [cytosol] + H2O [cytosol] + L histidinylhistidine [periplasm] -> ADP [cytosol] + H+ [cytosol] + L histidinylhistidine [cytosol] + Phosphate [cytosol]
   Genes: (DGOLGJ_02502 and DGOLGJ_02503 and DGOLGJ_02504 and DGOLGJ_02505) or (DGOLGJ_02497 and DGOLGJ_02502 and DGOLGJ_02503 and DGOLGJ_02504 and DGOLGJ_02505) or (DGOLGJ_02498 and DGOLGJ_02502 and DGOLGJ_02503 and DGOLGJ_02504 and DGOLGJ_02505)

23. L leucylleucine  leuleu  transport via ABC system  periplasm (LEULEUabcpp)
   ATP [cytosol] + H2O [cytosol] + Leucylleucine [periplasm] -> ADP [cytosol] + H+ [cytosol] + Leucylleucine [cytosol] + Phosphate [cytosol]
   Genes: (DGOLGJ_02502 and DGOLGJ_02503 and DGOLGJ_02504 and DGOLGJ_02505) or (DGOLGJ_02497 and DGOLGJ_02502 and DGOLGJ_02503 and DGOLGJ_02504 and DGOLGJ_02505) or (DGOLGJ_02498 and DGOLGJ_02502 and DGOLGJ_02503 and DGOLGJ_02504 and DGOLGJ_02505)

24. Phenylacetaldehyde transport via ABC system  periplasm (PACALtabcpp)
   ATP [cytosol] + H2O [cytosol] + Phenylacetaldehyde [periplasm] -> ADP [cytosol] + H+ [cytosol] + Phenylacetaldehyde [cytosol] + Phosphate [cytosol]
   Genes: DGOLGJ_01034 or (DGOLGJ_00650 and DGOLGJ_00654)

25. Phenylethylethanol abc transporter (PEAL2tabc)
   ATP [cytosol] + H2O [cytosol] + Phenylethyl alcohol [periplasm] -> ADP [cytosol] + H+ [cytosol] + Phenylethyl alcohol [cytosol] + Phosphate [cytosol]
   Genes: DGOLGJ_00650 and DGOLGJ_00654

26. Phenyl ethylamine transport via ABC system  periplasm (PEAtabcpp)
   ATP [cytosol] + H2O [cytosol] + Phenethylamine [periplasm] -> ADP [cytosol] + H+ [cytosol] + Phenethylamine [cytosol] + Phosphate [cytosol]
   Genes: DGOLGJ_01034

27. Phosphate transport via ABC system  uptake  periplasm (PPIuabcpp)
   ATP [cytosol] + H2O [cytosol] + Diphosphate [periplasm] -> ADP [cytosol] + H+ [cytosol] + Phosphate [cytosol] + Diphosphate [cytosol]
   Genes: DGOLGJ_03577 and DGOLGJ_03578 and DGOLGJ_03579 and DGOLGJ_03580

28. Siroheme transport via ABC system  periplasm to cytosol (SHEME2abcpp)
   ATP [cytosol] + H2O [cytosol] + Siroheme [periplasm] -> ADP [cytosol] + H+ [cytosol] + Phosphate [cytosol] + Siroheme [cytosol]
   Genes: DGOLGJ_04312 and DGOLGJ_04313 and DGOLGJ_04314 and DGOLGJ_04315

29. Urea transport via ABC system (periplasm) (UREAabcpp)
   ATP [cytosol] + H2O [cytosol] + Urea [periplasm] -> ADP [cytosol] + H+ [cytosol] + Phosphate [cytosol] + Urea [cytosol]
   Genes: DGOLGJ_02048 or (DGOLGJ_02046 and DGOLGJ_02047)

30. Pentanesulfonate transport via ABC system  periplasm (pentso3abcpp)
   ATP [cytosol] + H2O [cytosol] + Pentanesulfonate [periplasm] -> ADP [cytosol] + H+ [cytosol] + Pentanesulfonate [cytosol] + Phosphate [cytosol]
   Genes: (DGOLGJ_03284 and DGOLGJ_03285 and DGOLGJ_03287) or (DGOLGJ_03290 and DGOLGJ_03291 and DGOLGJ_03292)